Purine metabolism in Listeria monocytogenes serotype 1/2a str. 95-0093
Subsystem of 1196177.3 (emmamglass/PATHGENN), a genome-scale metabolic model of Listeria monocytogenes serotype 1/2a str. 95-0093. It holds 74 reactions and 89 genes.
The model file names no subsystems; reactions are grouped by the subsystem or pathway that their identifiers have in BiGG, VMH, KEGG or MetaCyc, so a group may be only a fragment of its pathway.
Identifiers like mmic:RN08_1798 are KEGG genes, often of other species, which seem to stand in for this genome's matching genes.

1. Adenylate Cyclase, Nucleus, EC 4.6.1.1
   ATP => cAMP + PPi + H+  (cytosol)
   Genes: mmic:RN08_1798 or ter:Tery_3412 or puv:PUV_17270 or apm:HIMB5_00008340 or cap:CLDAP_05270 or mlg:CWB41_11695 or arp:NIES39_E02730 or aba:Acid345_2395 or lfs:HFV01_24045 or teh:GKE56_07695 or bof:FQV39_14950

2. Adenosine 3',5'-Phosphate 5'-Nucleotidohydrolase, Nucleus, EC 3.1.4.17, 3.1.4.53
   H2O + cAMP => AMP + H+  (cytosol)
   Genes: halg:HUG10_17610 or mmil:sm9_0626 or ccoh:SAMEA4530647_0482 or fsy:FsymDg_3445 or nic:DSQ20_08145

3. Guanylate Cyclase, Nucleus, EC 4.6.1.1, 4.6.1.2
   GTP => cGMP + PPi + H+  (cytosol)
   Genes: mmic:RN08_1798 or ter:Tery_3412 or puv:PUV_17270 or apm:HIMB5_00008340 or cap:CLDAP_05270 or mlg:CWB41_11695 or arp:NIES39_E02730 or aba:Acid345_2395 or lfs:HFV01_24045 or teh:GKE56_07695 or bof:FQV39_14950

4. Sulfate Adenylyltransferase, EC 2.7.7.4
   APS + PPi => Sulfate + ATP  (cytosol)
   Genes: pmob:HG718_01310 or fer:FNB15_04195 or dvn:HQ394_03370 or rpe:RPE_1761 or bsk:BCA52141_I1379 or nio:NITINOP_1277

5. Adenylylsulfate Kinase, EC 2.7.1.25
   ATP + APS <=> 3-phosphoadenylylsulfate + ADP + H+  (cytosol)
   Genes: pmob:HG718_01310 or fer:FNB15_04195 or dvn:HQ394_03370 or rpe:RPE_1761 or bsk:BCA52141_I1379 or nio:NITINOP_1277

6. 2'-Deoxyguanosine 5'-diphosphate:oxidized-thioredoxin, EC 1.17.4.1
   GDP + trdrd <=> dGDP + H2O + trdox  (cytosol)
   Genes: lmo:lmo2154 or naa:Nps_03390 or lmo:lmo2155

7. Dgdp Phosphotransferase, EC 2.7.4.6
   ATP + dGDP <=> ADP + dGTP  (cytosol)
   Genes: lmo:lmo1929

8. dGTP triphosphohydrolase, EC 3.1.5.1
   H2O + dGTP <=> Deoxyguanosine + H+ + Triphosphate  (cytosol)
   Genes: lmo:lmo2657

9. 2'-Deoxyguanosine 5'-triphosphate diphosphohydrolase, EC 3.6.1.-, 3.6.1.19
   H2O + dGTP => PPi + 2 H+ + dGMP  (cytosol)
   Genes: lmn:LM5578_1312 or gct:GC56T3_0826 or ntr:B0W44_04475

10. 2'-Deoxyguanosine 5'-monophosphate phosphohydrolase, EC 3.1.3.5
   dGMP + H2O => Deoxyguanosine + Phosphate  (cytosol)
   Genes: lmr:LMR479A_0138 or bih:BIP78_1623 or pbut:DTO10_09525 or prq:CYG50_02685 or pdh:B9T62_01610

11. Dgmp Phosphotransferase, EC 2.7.4.12, 2.7.4.8
   ATP + H+ + dGMP <=> ADP + dGDP  (cytosol)
   Genes: lmn:LM5578_2029

12. dATP:pyruvate O2-phosphotransferase, EC 2.7.1.40
   Phosphoenolpyruvate + H+ + dGDP <=> Pyruvate + dGTP  (cytosol)
   Genes: lmo:lmo1570

13. GTP:pyruvate 2-O-phosphotransferase, EC 2.7.1.40
   GDP + Phosphoenolpyruvate + H+ <=> Pyruvate + GTP  (cytosol)
   Genes: lmo:lmo1570

14. dATP:pyruvate 2-O-phosphotransferase, EC 2.7.1.40
   Phosphoenolpyruvate + H+ + dADP <=> Pyruvate + dATP  (cytosol)
   Genes: lmo:lmo1570

15. Dadp Phosphotransferase, EC 2.7.4.6
   ATP + dADP <=> ADP + dATP  (cytosol)
   Genes: lmo:lmo1929

16. 2'-Deoxyadenosine 5'-diphosphate:oxidized-thioredoxin, EC 1.17.4.1
   ADP + trdrd <=> dADP + H2O + trdox  (cytosol)
   Genes: lmo:lmo2154 or naa:Nps_03390 or lmo:lmo2155

17. Atp:Damp Phosphotransferase, EC 2.7.4.11, 2.7.4.3
   ATP + H+ + dAMP <=> ADP + dADP  (cytosol)
   Genes: lmo:lmo2611

18. 5-carboxyamino-1-(5-phospho-D-ribosyl)imidazole carboxymutase, EC 5.4.99.18
   5'-Phosphoribosyl-4-carboxy-5-aminoimidazole => 5-phosphoribosyl-5-carboxyaminoimidazole + H+  (cytosol)
   Genes: lmo:lmo1775

19. 5'-Nucleotidase, EC 3.1.3.5
   H2O + AMP => Adenosine + Phosphate  (cytosol)
   Genes: lmr:LMR479A_0138 or bih:BIP78_1623 or pbut:DTO10_09525 or pdh:B9T62_01610

20. Purine Nucleoside Phosphorylase, EC 2.4.2.1
   Phosphate + Adenosine <=> Adenine + Ribose 1-phosphate  (cytosol)
   Genes: lmo:lmo1953 or lmo:lmo1856

21. ADENPRIBOSYLTRAN-RXN, EC 2.4.2.7, 2.4.2.8
   Adenine + PRPP => PPi + AMP + H+  (cytosol)
   Genes: syf:Synpcc7942_2454 or lmo:lmo1524

22. Adenine aminohydrolase, EC 3.5.4.2
   H2O + H+ + Adenine <=> HYXN + NH3  (cytosol)
   Genes: lmn:LM5578_1942

23. Hypoxanthine Phosphoribosyltransferase, EC 2.4.2.8
   PRPP + HYXN => PPi + H+ + IMP  (cytosol)
   Genes: lmo:lmo0219

24. 5'-AMP nucleotidase, EC 3.1.3.5, 3.1.3.99
   H2O + IMP <=> Inosine + Phosphate  (cytosol)
   Genes: lmr:LMR479A_0138 or bih:BIP78_1623 or pbut:DTO10_09525 or pdh:B9T62_01610

25. IMP dehydrogenase, EC 1.1.1.205
   H2O + NAD + IMP <=> NADH + H+ + XMP  (cytosol)
   Genes: halp:DOS48_04445 or mif:Metin_1180 or lmo:lmo0132 or lmo:lmo2758

26. Xanthosine 5'-Phosphate Phosphohydrolase, EC 3.1.3.5
   XMP + H2O => Xanthosine + Phosphate  (cytosol)
   Genes: lmr:LMR479A_0138 or bih:BIP78_1623 or pbut:DTO10_09525 or pdh:B9T62_01610

27. Gmp Synthetase, EC 6.3.4.1, 6.3.5.2
   ATP + NH3 + XMP => PPi + AMP + 3 H+ + GMP  (cytosol)
   Genes: lmn:LM5578_1179 or lpp:lpp2859

28. 5'-AMP nucleotidase, EC 3.1.3.5
   GMP + H2O <=> Guanosine + Phosphate  (cytosol)
   Genes: lmr:LMR479A_0138 or bih:BIP78_1623 or pbut:DTO10_09525 or pdh:B9T62_01610

29. Guanylate Kinase, EC 2.7.4.8
   ATP + H+ + GMP <=> ADP + GDP  (cytosol)
   Genes: lmn:LM5578_2029

30. GMP synthase, EC 6.3.5.2
   H2O + ATP + L-Glutamine + XMP => PPi + AMP + L-Glutamate + 3 H+ + GMP  (cytosol)
   Genes: lmn:LM5578_1179 or lpp:lpp2859

31. ADENYLOSUCCINATE-SYNTHASE-RXN, EC 6.3.4.4
   GTP + L-Aspartate + IMP => Adenylosuccinate + Phosphate + GDP + 2 H+  (cytosol)
   Genes: lmo:lmo0055

32. 6-N-(1,2-dicarboxyethyl)AMP AMP-lyase, EC 4.3.2.2
   Adenylosuccinate <=> AMP + Fumarate  (cytosol)
   Genes: lmn:LM5578_1973

33. 6-N-(1,2-Dicarboxyethyl)Amp Amp-Lyase, EC 4.3.2.2
   SAICAR <=> Fumarate + AICAR  (cytosol)
   Genes: lmn:LM5578_1973

34. 10-Formyltetrahydrofolate:5'-phosphoribosyl-5-amino-4-, EC 2.1.2.3
   10-Formyltetrahydrofolate + AICAR <=> Tetrahydrofolate + FAICAR  (cytosol)
   Genes: lmo:lmo1765

35. Phosphoribosylglycinamide Formyltransferase, EC 2.1.2.2
   10-Formyltetrahydrofolate + GAR <=> H+ + Tetrahydrofolate + N-Formyl-GAR  (cytosol)
   Genes: lmo:lmo1766

36. Phosphoribosylformylglycinamidine Synthase, EC 6.3.5.3
   N-Formyl-GAR + H2O + ATP + L-Glutamine => 5'-Phosphoribosylformylglycinamidine + ADP + Phosphate + L-Glutamate + H+  (cytosol)
   Genes: tnr:Thena_1233 or taci:TDSAC_1210 or hco:LOKO_01542

37. Phosphoribosylformylglycinamidine Cyclo-Ligase, EC 6.3.3.1
   ATP + 5'-Phosphoribosylformylglycinamidine <=> ADP + Phosphate + H+ + AIR  (cytosol)
   Genes: clt:CM240_2724 or lmn:LM5578_1967 or ruk:A4V00_16220

38. 5-Amino-1-(5-Phospho-D-Ribosyl)Imidazole:Carbon-Dioxide Ligase (Adp-Forming), EC 6.3.4.18
   AIR + ATP + H2CO3 => 5-phosphoribosyl-5-carboxyaminoimidazole + ADP + Phosphate + 2 H+  (cytosol)
   Genes: lmo:lmo1774

39. IMP 1,2-hydrolase (decyclizing), EC 2.1.2.3, 3.5.4.10
   FAICAR => IMP + H2O  (cytosol)
   Genes: lmo:lmo1765

40. Inosine:Phosphate Alpha-D-Ribosyltransferase, EC 2.4.2.1, 2.4.2.15
   HYXN + Ribose 1-phosphate => Phosphate + Inosine  (cytosol)
   Genes: lmo:lmo1953 or lmo:lmo1856

41. Deoxyinosine:orthophosphate ribosyltransferase, EC 2.4.2.1, 2.4.2.4
   HYXN + deoxyribose-1-phosphate => Deoxyinosine + Phosphate  (cytosol)
   Genes: lmo:lmo1953 or lmo:lmo1856

42. Deoxyadenosine:orthophosphate ribosyltransferase, EC 2.4.2.1
   Adenine + deoxyribose-1-phosphate => Phosphate + Deoxyadenosine  (cytosol)
   Genes: lmo:lmo1953 or lmo:lmo1856

43. ATP:deoxyadenosine 5'-phosphotransferase, EC 2.7.1.76
   ATP + Deoxyadenosine <=> ADP + H+ + dAMP  (cytosol)
   Genes: ldl:LBU_1779

44. 2'-Deoxyadenosine 5'-monophosphate phosphohydrolase, EC 3.1.3.5
   dAMP + H2O => Deoxyadenosine + Phosphate  (cytosol)
   Genes: lmr:LMR479A_0138 or bih:BIP78_1623 or pbut:DTO10_09525 or prq:CYG50_02685 or pdh:B9T62_01610

45. Xanthosine:Orthophosphate Ribosyltransferase, EC 2.4.2.-, 2.4.2.1
   XAN + Ribose 1-phosphate => Phosphate + Xanthosine  (cytosol)
   Genes: lmo:lmo1953 or lmo:lmo1856

46. Purine Nucleoside Phosphorylase, EC 2.4.2.1, 2.4.2.15
   Guanine + Ribose 1-phosphate => Phosphate + Guanosine  (cytosol)
   Genes: lmo:lmo1953 or lmo:lmo1856

47. Adp-Ribose Pyrophosphatase, EC 3.6.1.-, 3.6.1.13, 3.6.1.21
   ADPribose + H2O => AMP + 2 H+ + ribose-5-phosphate  (cytosol)
   Genes: masy:DPH57_01655 or lmo:lmo1965

48. 3.6.4.9-RXN, EC 3.6.1.15, 3.6.1.3, 3.6.1.5
   H2O + ATP => ADP + Phosphate + H+  (cytosol)
   Genes: lmn:LM5578_2055 or gps:C427_1952 or aaxa:NCTC10138_00241 or mmet:MCMEM_1083 or cmq:B840_02390 or saf:SULAZ_1426 or crn:CAR_c19150 or aft:BBF96_01750

49. Glutamine Ribosylpyrophosphate 5-Phosphate Amidotransferase, EC 2.4.2.14
   PRPP + H2O + L-Glutamine => 5-Phosphoribosylamine + PPi + L-Glutamate + H+  (cytosol)
   Genes: lmn:LM5578_1968

50. Phosphoribosylglycinamide Synthetase, EC 6.3.4.13
   ATP + Glycine + 5-Phosphoribosylamine => ADP + Phosphate + H+ + GAR  (cytosol)
   Genes: lmn:LM5578_1964

51. APS:ATP adenylyltransferase, EC 2.7.7.53
   ATP + APS => AppppA + Sulfate + H+  (cytosol)
   Genes: mmal:CKJ54_13250

52. Bis(5'-Nucleosyl)-Tetraphosphatase (Symmetrical), EC 3.6.1.41
   H2O + AppppA <=> 2 ADP  (cytosol)
   Genes: asw:CVS48_18750

53. ADP:ATP adenylyltransferase, EC 2.7.7.53
   ATP + ADP => Phosphate + H+ + AppppA  (cytosol)
   Genes: mmal:CKJ54_13250

54. Diphosphate 5-Phospho-Alpha-D-Ribosyltransferase, EC 2.4.2.22, 2.4.2.7, 2.4.2.8
   Guanine + PRPP => PPi + H+ + GMP  (cytosol)
   Genes: syf:Synpcc7942_2454 or lmo:lmo1524 or esg:EsVE80_15250 or lmo:lmo0219 or lmn:LM5578_2086

55. 1-(5'-Phosphoribosyl)-5-Amino-4-Imidazolecarboxamide:Pyrophosphate Phosphoribosyltransferase, EC 2.4.2.7
   5-Amino-4-imidazolecarboxyamide + PRPP => AICAR + PPi + H+  (cytosol)
   Genes: syf:Synpcc7942_2454 or lmo:lmo1524

56. ATP:IDP phosphotransferase, EC 2.7.4.6
   ATP + IDP <=> ADP + ITP  (cytosol)
   Genes: lmo:lmo1929

57. Inosine 5'-triphosphate pyrophosphohydrolase, EC 3.6.1.-, 3.6.1.19, 3.6.1.8
   H2O + ITP => PPi + 2 H+ + IMP  (cytosol)
   Genes: lmn:LM5578_1312 or gct:GC56T3_0826 or ntr:B0W44_04475

58. ATP:ADP phosphatransferase
   =>
   Genes: lmo:lmo1929 Closed in the default model.

59. Gdp Phosphotransferase, EC 2.7.4.6
   ATP + GDP <=> ADP + GTP  (cytosol)
   Genes: lmo:lmo1929

60. Atp:Didp Phosphotransferase, EC 2.7.4.6
   dIDP + ATP <=> dITP + ADP  (cytosol)
   Genes: lmo:lmo1929

61. 2'-Deoxyinosine-5'-triphosphate pyrophosphohydrolase, EC 3.6.1.-, 3.6.1.19
   H2O + dITP => dIMP + PPi + 2 H+  (cytosol)
   Genes: lmn:LM5578_1312 or gct:GC56T3_0826 or ntr:B0W44_04475

62. Allantoate deiminase, EC 3.5.3.9
   Allantoate + H2O + 2 H+ <=> Ureidoglycine + CO2 + NH3  (cytosol)
   Genes: lmo:lmo0537

63. Bis(5'-Adenosyl)-Triphosphatase, EC 3.6.1.29
   ApppA + H2O => ADP + AMP + H+  (cytosol)
   Genes: kdi:Krodi_0287

64. Adenylokinase, EC 2.7.4.3
   ATP + AMP + H+ <=> 2 ADP  (cytosol)
   Genes: lmo:lmo2611

65. XTP pyrophosphohydrolase, EC 3.6.1.-, 3.6.1.19, 3.6.1.66
   XTP + H2O => PPi + 2 H+ + XMP  (cytosol)
   Genes: lmn:LM5578_1312 or gct:GC56T3_0826 or ntr:B0W44_04475

66. GTP diphosphohydrolase (diphosphate-forming), EC 3.6.1.19, 3.6.1.8
   H2O + GTP => PPi + 2 H+ + GMP  (cytosol)
   Genes: lmn:LM5578_1312 or gct:GC56T3_0826 or ntr:B0W44_04475

67. Xmp:Pyrophosphate Phosphoribosyltransferase, EC 2.4.2.22, 2.4.2.8
   XAN + PRPP => PPi + H+ + XMP  (cytosol)
   Genes: esg:EsVE80_15250 or lmo:lmo0219 or lmn:LM5578_2086

68. Gtp Diphosphokinase, EC 2.7.6.5
   ATP + GTP <=> Guanosine 5'-triphosphate,3'-diphosphate + AMP + 2 H+  (cytosol)
   Genes: lmo:lmo0967 or lmn:LM5578_0881 or lmo:lmo1523

69. Guanosine-5'-Triphosphate,3'-Diphosphate Pyrophosphatase, EC 3.6.1.11, 3.6.1.40
   H2O + Guanosine 5'-triphosphate,3'-diphosphate => Guanosine 3',5'-bis(diphosphate) + Phosphate + H+  (cytosol)
   Genes: tav:G4V39_10830

70. Guanosine-3',5'-bis(diphosphate) 3'-pyrophosphohydrolase, EC 3.1.7.2
   H2O + Guanosine 3',5'-bis(diphosphate) => PPi + GDP  (cytosol)
   Genes: bmd:BMD_2402 or lmo:lmo1523

71. Deoxyguanosine:orthophosphate ribosyltransferase, EC 2.4.2.1, 2.4.2.4
   Guanine + deoxyribose-1-phosphate => Phosphate + Deoxyguanosine  (cytosol)
   Genes: lmo:lmo1953 or lmo:lmo1856

72. Phosphoribosylaminoimidazole-Succinocarboxamide Synthetase, EC 6.3.2.6
   ATP + L-Aspartate + 5'-Phosphoribosyl-4-carboxy-5-aminoimidazole => ADP + Phosphate + 2 H+ + SAICAR  (cytosol)
   Genes: lmn:LM5578_1972

73. ATP:carbamate phosphotransferase, EC 2.7.2.2
   ADP + 2 H+ + Carbamoylphosphate => ATP + CO2 + NH3  (cytosol)
   Genes: lmo:lmo0039

74. Urate,Nadh:Oxygen Oxidoreductase (5-Hydroxyisourate Forming), EC 1.14.13.113
   Urate + NADH + O2 + H+ => 5-Hydroxyisourate + H2O + NAD  (cytosol)
   Genes: kgy:EHF36_08190